MD3 (SystemsBioinformatics/pub-data): Phenylalanine Metabolism
Organism: an organism or community that the file does not name
3 reactions and 4 genes.

reaction | equation | compartment | EC | gene rule | PMID
1,2-Dihydroxy-1,2-dihydrophenylacetyl-CoA Hydratase/Isomerase/Ketothiolase complex | 1,2-Dihydroxy-1,2-dihydrophenylacetyl-CoA + Coenzyme A + 2 H2O => (3S)-3-Hydroxyadipyl-CoA + Acetyl-CoA + Hydrogen + H+ | cytosol | - | BP2759 | -
3-hydroxyadipyl-CoA dehydrogenase | (3S)-3-Hydroxyadipyl-CoA => Hydrogen + 3-Oxoadipyl-CoA | cytosol | - | BP3277 | -
Phenylacetyl-CoA oxygenase/reductase | Hydrogen + O2 + Phenylacetyl-CoA => 1,2-Dihydroxy-1,2-dihydrophenylacetyl-CoA | cytosol | - | BP2681 and BP2683 | -

Genes: BP2759, BP3277, BP2681, BP2683